Pathway: Microbial metabolism in diverse environments - Pseudarthrobacter defluvii (part 1 of 3)
KEGG pathway pdel01120
Organism: Pseudarthrobacter defluvii (Prokaryotes > Bacteria > Actinomycetota > Pseudarthrobacter)
Derived from the reference map by orthology, which does not show that the pathway is active here.
Only part of this genome's gene assignments is listed here.
Class: Pathway map

## Pentose phosphate pathway (Pentose phosphate cycle) (module M00004, complete in this genome)
Step 1: beta-D-Glucose 6-phosphate <=> D-Glucono-1,5-lactone 6-phosphate. beta-D-Glucose 6-phosphate + NADP+ <=> D-Glucono-1,5-lactone 6-phosphate + NADPH + H+ (R02736, EC 1.1.1.363, 1.1.1.49). Catalysed by glucose-6-phosphate 1-dehydrogenase: JCQ34_09165, JCQ34_11225. Alternatively: beta-D-Glucose 6-phosphate + NAD+ <=> D-Glucono-1,5-lactone 6-phosphate + NADH + H+ (R10907, EC 1.1.1.363). Catalysed by glucose-6-phosphate 1-dehydrogenase: JCQ34_09165, JCQ34_11225.
Step 2: D-Glucono-1,5-lactone 6-phosphate <=> 6-Phospho-D-gluconate. D-Glucono-1,5-lactone 6-phosphate + H2O <=> 6-Phospho-D-gluconate (R02035, EC 3.1.1.31). Catalysed by 6-phosphogluconolactonase: pgl (JCQ34_09155).
Step 3: 6-Phospho-D-gluconate <=> D-Ribulose 5-phosphate. 6-Phospho-D-gluconate + NADP+ <=> D-Ribulose 5-phosphate + CO2 + NADPH + H+ (R01528, EC 1.1.1.44). Catalysed by 6-phosphogluconate dehydrogenase: gnd (JCQ34_00015), gndA (JCQ34_11060). Alternatively: 6-Phospho-D-gluconate + NAD+ <=> D-Ribulose 5-phosphate + CO2 + NADH + H+ (R10221, EC 1.1.1.343). Catalysed by 6-phosphogluconate dehydrogenase: gnd, gndA.
Step 4: D-Ribulose 5-phosphate <=> D-Xylulose 5-phosphate (R01529, EC 5.1.3.1). Catalysed by ribulose-phosphate 3-epimerase: rpe (JCQ34_08110).
Step 5: From the product of step 3: D-Ribulose 5-phosphate <=> D-Ribose 5-phosphate. D-Ribose 5-phosphate <=> D-Ribulose 5-phosphate (R01056, EC 5.3.1.6). Catalysed by ribose 5-phosphate isomerase B: JCQ34_03970, JCQ34_10860.
Step 6: D-Ribose 5-phosphate + D-Xylulose 5-phosphate <=> Sedoheptulose 7-phosphate + D-Glyceraldehyde 3-phosphate. Sedoheptulose 7-phosphate + D-Glyceraldehyde 3-phosphate <=> D-Ribose 5-phosphate + D-Xylulose 5-phosphate (R01641, EC 2.2.1.1). Catalysed by transketolase: JCQ34_09180.
Step 7: Sedoheptulose 7-phosphate + D-Glyceraldehyde 3-phosphate <=> D-Erythrose 4-phosphate + D-Fructose 6-phosphate (R08575, EC 2.2.1.2). Catalysed by transaldolase: tal (JCQ34_09175).
Step 8: D-Erythrose 4-phosphate + D-Xylulose 5-phosphate <=> D-Fructose 6-phosphate + D-Glyceraldehyde 3-phosphate. D-Fructose 6-phosphate + D-Glyceraldehyde 3-phosphate <=> D-Erythrose 4-phosphate + D-Xylulose 5-phosphate (R01067, EC 2.2.1.1). Catalysed by transketolase: JCQ34_09180.
Step 9: D-Fructose 6-phosphate <=> alpha-D-Glucose 6-phosphate. alpha-D-Glucose 6-phosphate <=> D-Fructose 6-phosphate (R13199, EC 5.3.1.9). Catalysed by glucose-6-phosphate isomerase: JCQ34_09170.
Step 10: alpha-D-Glucose 6-phosphate <=> beta-D-Glucose 6-phosphate (R02739, EC 5.3.1.9). Catalysed by glucose-6-phosphate isomerase: JCQ34_09170.

## Benzoate degradation, benzoate => catechol / methylbenzoate => methylcatechol (module M00551, complete in this genome)
Step 1: Benzoate <=> (1R,6S)-1,6-Dihydroxycyclohexa-2,4-diene-1-carboxylate. Benzoate + NADH + H+ + Oxygen <=> (1R,6S)-1,6-Dihydroxycyclohexa-2,4-diene-1-carboxylate + NAD+ (R05621, EC 1.14.12.10). Catalysed by benzoate/toluate 1,2-dioxygenase subunit alpha: benA (JCQ34_18060); benzoate/toluate 1,2-dioxygenase subunit beta: benB (JCQ34_18055).
Step 2: (1R,6S)-1,6-Dihydroxycyclohexa-2,4-diene-1-carboxylate <=> Catechol. (1R,6S)-1,6-Dihydroxycyclohexa-2,4-diene-1-carboxylate + NAD+ <=> Catechol + NADH + CO2 + H+ (R00813, EC 1.3.1.25). Catalysed by dihydroxycyclohexadiene carboxylate dehydrogenase: JCQ34_18045.
Step 3: New starting compound: Toluate <=> cis-1,2-Dihydroxy-4-methylcyclohexa-3,5-diene-1-carboxylate. Toluate + Oxygen + NADH + H+ <=> cis-1,2-Dihydroxy-4-methylcyclohexa-3,5-diene-1-carboxylate + NAD+ (R05290, EC 1.14.12.-). Catalysed by benzoate/toluate 1,2-dioxygenase subunit alpha: benA; benzoate/toluate 1,2-dioxygenase subunit beta: benB.
Step 4: cis-1,2-Dihydroxy-4-methylcyclohexa-3,5-diene-1-carboxylate <=> 4-Methylcatechol. cis-1,2-Dihydroxy-4-methylcyclohexa-3,5-diene-1-carboxylate + NAD+ <=> 4-Methylcatechol + CO2 + NADH + H+ (R05292, EC 1.3.1.67). Catalysed by dihydroxycyclohexadiene carboxylate dehydrogenase: JCQ34_18045.
Step 5: New starting compound: o-Toluate <=> 1,2-Dihydroxy-6-methylcyclohexa-3,5-dienecarboxylate. o-Toluate + Oxygen + NADH + H+ <=> 1,2-Dihydroxy-6-methylcyclohexa-3,5-dienecarboxylate + NAD+ (R05428, EC 1.14.12.-). Catalysed by benzoate/toluate 1,2-dioxygenase subunit alpha: benA; benzoate/toluate 1,2-dioxygenase subunit beta: benB.
Step 6: 1,2-Dihydroxy-6-methylcyclohexa-3,5-dienecarboxylate <=> 2,3-Dihydroxytoluene. 1,2-Dihydroxy-6-methylcyclohexa-3,5-dienecarboxylate + NAD+ <=> 2,3-Dihydroxytoluene + NADH + CO2 + H+ (R05314, EC 1.3.1.68). Catalysed by dihydroxycyclohexadiene carboxylate dehydrogenase: JCQ34_18045.
Step 7: New starting compound: m-Methylbenzoate <=> 1,6-Dihydroxy-5-methylcyclohexa-2,4-dienecarboxylate. m-Methylbenzoate + NADH + Oxygen + H+ <=> 1,6-Dihydroxy-5-methylcyclohexa-2,4-dienecarboxylate + NAD+ (R05665, EC 1.14.12.-). Catalysed by benzoate/toluate 1,2-dioxygenase subunit alpha: benA; benzoate/toluate 1,2-dioxygenase subunit beta: benB.
Step 8: 1,6-Dihydroxy-5-methylcyclohexa-2,4-dienecarboxylate <=> 2,3-Dihydroxytoluene. 1,6-Dihydroxy-5-methylcyclohexa-2,4-dienecarboxylate + NAD+ <=> 2,3-Dihydroxytoluene + CO2 + NADH + H+ (R05309, EC 1.3.1.-). Catalysed by dihydroxycyclohexadiene carboxylate dehydrogenase: JCQ34_18045.

## Methylcitrate cycle (module M00982, complete in this genome)
Step 1: Oxaloacetate + Propanoyl-CoA <=> 2-Methylcitrate. 2-Methylcitrate + CoA <=> Propanoyl-CoA + Oxaloacetate + H2O (R00931, EC 2.3.3.5). Catalysed by 2-methylcitrate synthase: JCQ34_07335.
Step 2: 2-Methylcitrate <=> 2-Methyl-trans-aconitate. Reaction R11263.
Step 3: 2-Methyl-trans-aconitate <=> (Z)-But-2-ene-1,2,3-tricarboxylate. Reaction R11264.
- Alternative to steps 2-3: 2-Methylcitrate <=> (Z)-But-2-ene-1,2,3-tricarboxylate. 2-Methylcitrate <=> (Z)-But-2-ene-1,2,3-tricarboxylate + H2O (R04424, EC 4.2.1.79). Catalysed by 2-methylcitrate dehydratase: JCQ34_07345.
Step 4: (Z)-But-2-ene-1,2,3-tricarboxylate <=> (2S,3R)-3-Hydroxybutane-1,2,3-tricarboxylate. (2S,3R)-3-Hydroxybutane-1,2,3-tricarboxylate <=> (Z)-But-2-ene-1,2,3-tricarboxylate + H2O (R04425, EC 4.2.1.99). Catalysed by aconitate hydratase A / 2-methylisocitrate dehydratase: JCQ34_07925.
Step 5: (2S,3R)-3-Hydroxybutane-1,2,3-tricarboxylate <=> Succinate. (2S,3R)-3-Hydroxybutane-1,2,3-tricarboxylate <=> Pyruvate + Succinate (R00409, EC 4.1.3.30). Catalysed by isocitrate/methylisocitrate lyase: aceA (JCQ34_02755); methylisocitrate lyase: prpB (JCQ34_07340).
Step 6: Succinate <=> Fumarate. Quinone + Succinate <=> Hydroquinone + Fumarate (R02164, EC 1.3.5.1). Catalysed by succinate dehydrogenase flavoprotein subunit: JCQ34_05590; succinate dehydrogenase iron-sulfur subunit: JCQ34_05585; succinate dehydrogenase cytochrome b subunit: sdhC (JCQ34_05600); succinate dehydrogenase membrane anchor subunit: JCQ34_05595.
Step 7: Fumarate <=> (S)-Malate. (S)-Malate <=> Fumarate + H2O (R01082, EC 4.2.1.2). Catalysed by fumarate hydratase, class II: JCQ34_05840.
Step 8: (S)-Malate <=> Oxaloacetate. (S)-Malate + Quinone <=> Oxaloacetate + Hydroquinone (R00361, EC 1.1.5.4). Catalysed by malate dehydrogenase (quinone): JCQ34_11510.

## Dissimilatory nitrate reduction, nitrate => ammonia (module M00530, complete in this genome)
Step 1: Nitrate <=> Nitrite. Nitrite + Acceptor + H2O <=> Nitrate + Reduced acceptor (R00798, EC 1.7.99.-). Catalysed by assimilatory nitrate reductase electron transfer subunit: JCQ34_06145; nitrate reductase / nitrite oxidoreductase, alpha subunit: JCQ34_13855; nitrate reductase / nitrite oxidoreductase, beta subunit: narH (JCQ34_13860); assimilatory nitrate reductase catalytic subunit: JCQ34_06150; nitrate reductase gamma subunit: narI (JCQ34_13870). Alternatively: Nitrate + Hydroquinone <=> Nitrite + Quinone + H2O (R09497, EC 1.7.5.1). Catalysed by nitrate reductase / nitrite oxidoreductase, alpha subunit: JCQ34_13855; nitrate reductase / nitrite oxidoreductase, beta subunit: narH; nitrate reductase gamma subunit: narI.
Step 2: Nitrite <=> Ammonia. Ammonia + 3 NAD+ + 2 H2O <=> Nitrite + 3 NADH + 3 H+ (R00787, EC 1.7.1.15). Catalysed by nitrite reductase (NADH) large subunit: nirB (JCQ34_06110); nitrite reductase (NADH) small subunit: nirD (JCQ34_06115).

## Phosphate acetyltransferase-acetate kinase pathway, acetyl-CoA => acetate (module M00579, complete in this genome)
Step 1: Acetyl-CoA <=> Acetyl phosphate. Acetyl-CoA + Orthophosphate <=> CoA + Acetyl phosphate (R00230, EC 2.3.1.8). Catalysed by phosphate acetyltransferase: pta (JCQ34_15415).
Step 2: Acetyl phosphate <=> Acetate. ATP + Acetate <=> ADP + Acetyl phosphate (R00315, EC 2.7.2.1). Catalysed by acetate kinase: JCQ34_15400.

## Reductive pentose phosphate cycle (Calvin cycle) (module M00165, partly present)
Step 1: CO2 + D-Ribulose 1,5-bisphosphate <=> 3-Phospho-D-glycerate. Reaction R00024.
Step 2: 3-Phospho-D-glycerate <=> 3-Phospho-D-glyceroyl phosphate. ATP + 3-Phospho-D-glycerate <=> ADP + 3-Phospho-D-glyceroyl phosphate (R01512, EC 2.7.2.3). Catalysed by phosphoglycerate kinase: JCQ34_09135.
Step 3: 3-Phospho-D-glyceroyl phosphate <=> D-Glyceraldehyde 3-phosphate. D-Glyceraldehyde 3-phosphate + Orthophosphate + NAD+ <=> 3-Phospho-D-glyceroyl phosphate + NADH + H+ (R01061, EC 1.2.1.12, 1.2.1.59). Catalysed by glyceraldehyde 3-phosphate dehydrogenase (phosphorylating): gap (JCQ34_09130), JCQ34_11010; glyceraldehyde-3-phosphate dehydrogenase (NAD(P)+) (phosphorylating): JCQ34_19825. Alternatively: D-Glyceraldehyde 3-phosphate + Orthophosphate + NADP+ <=> 3-Phospho-D-glyceroyl phosphate + NADPH + H+ (R01063, EC 1.2.1.59). Catalysed by glyceraldehyde-3-phosphate dehydrogenase (NAD(P)+) (phosphorylating): JCQ34_19825.
Step 4: D-Glyceraldehyde 3-phosphate <=> Glycerone phosphate (R01015, EC 5.3.1.1). Catalysed by triosephosphate isomerase (TIM): JCQ34_03990, JCQ34_09140.
Step 5: D-Glyceraldehyde 3-phosphate + Glycerone phosphate <=> D-Fructose 1,6-bisphosphate. D-Fructose 1,6-bisphosphate <=> Glycerone phosphate + D-Glyceraldehyde 3-phosphate (R01068, EC 4.1.2.13). Catalysed by fructose-bisphosphate aldolase, class II: fbaA (JCQ34_02475).
Step 6: D-Fructose 1,6-bisphosphate <=> D-Fructose 6-phosphate. D-Fructose 1,6-bisphosphate + H2O <=> D-Fructose 6-phosphate + Orthophosphate (R00762, EC 3.1.3.11). Catalysed by fructose-1,6-bisphosphatase II: glpX (JCQ34_05855).
Step 7: D-Fructose 6-phosphate + D-Glyceraldehyde 3-phosphate <=> D-Erythrose 4-phosphate + D-Xylulose 5-phosphate. Reaction R01067 (JCQ34_09180), as in step 8 of module M00004.
Step 8: D-Erythrose 4-phosphate + Glycerone phosphate <=> Sedoheptulose 1,7-bisphosphate. Sedoheptulose 1,7-bisphosphate <=> Glycerone phosphate + D-Erythrose 4-phosphate (R01829, EC 4.1.2.13). Catalysed by fructose-bisphosphate aldolase, class II: fbaA.
Step 9: From the product of step 7: D-Erythrose 4-phosphate + D-Fructose 6-phosphate <=> Sedoheptulose 7-phosphate + D-Glyceraldehyde 3-phosphate. Reaction R08575 (tal), as in step 7 of module M00004.
Step 10: From the product of step 8: Sedoheptulose 1,7-bisphosphate <=> Sedoheptulose 7-phosphate. Reaction R01845.
Step 11: Sedoheptulose 7-phosphate + D-Glyceraldehyde 3-phosphate <=> D-Ribose 5-phosphate + D-Xylulose 5-phosphate. Reaction R01641 (JCQ34_09180), as in step 6 of module M00004.
Step 12: D-Ribose 5-phosphate <=> D-Ribulose 5-phosphate. Reaction R01056 (JCQ34_03970, JCQ34_10860), as in step 5 of module M00004.
Step 13: From the product of step 11: D-Xylulose 5-phosphate <=> D-Ribulose 5-phosphate. Reaction R01529 (rpe), as in step 4 of module M00004.
Step 14: D-Ribulose 5-phosphate <=> D-Ribulose 1,5-bisphosphate. Reaction R01523.

## Reductive citrate cycle (Arnon-Buchanan cycle) (module M00173, partly present)
Step 1: Acetyl-CoA <=> Pyruvate. Reaction R01196 or R10866.
Step 2: Pyruvate <=> Phosphoenolpyruvate. ATP + Pyruvate + H2O <=> AMP + Phosphoenolpyruvate + Orthophosphate (R00199, EC 2.7.9.2). Catalysed by pyruvate, water dikinase: JCQ34_00465, JCQ34_00470, ppsA (JCQ34_04665), ppsA (JCQ34_10440).
Step 3: Phosphoenolpyruvate <=> Oxaloacetate. Orthophosphate + Oxaloacetate <=> H2O + Phosphoenolpyruvate + CO2 (R00345, EC 4.1.1.31). Catalysed by phosphoenolpyruvate carboxylase: ppc (JCQ34_02895).
- Alternative to steps 2-3: Pyruvate <=> Oxaloacetate. ATP + Pyruvate + HCO3- <=> ADP + Orthophosphate + Oxaloacetate (R00344, EC 6.4.1.1). Catalysed by pyruvate carboxylase: JCQ34_07460.
Step 4: Oxaloacetate <=> (S)-Malate. Reaction R00342.
Step 5: (S)-Malate <=> Fumarate. Reaction R01082 (JCQ34_05840), as in step 7 of module M00982.
Step 6: Fumarate <=> Succinate. Reaction R02164 (JCQ34_05590, JCQ34_05585, sdhC, JCQ34_05595), as in step 6 of module M00982.
Step 7: Succinate <=> Succinyl-CoA. ATP + Succinate + CoA <=> ADP + Orthophosphate + Succinyl-CoA (R00405, EC 6.2.1.5). Catalysed by succinyl-CoA synthetase alpha subunit: sucD (JCQ34_03935); succinyl-CoA synthetase beta subunit: sucC (JCQ34_03930).
Step 8: Succinyl-CoA <=> 2-Oxoglutarate. Reaction R01197.
Step 9: 2-Oxoglutarate <=> Isocitrate. Isocitrate + NADP+ <=> 2-Oxoglutarate + CO2 + NADPH + H+ (R00267, EC 1.1.1.42). Catalysed by isocitrate dehydrogenase: JCQ34_05420.
Step 10: Isocitrate <=> cis-Aconitate. Isocitrate <=> cis-Aconitate + H2O (R01900, EC 4.2.1.3). Catalysed by aconitate hydratase A / 2-methylisocitrate dehydratase: JCQ34_07925.
Step 11: cis-Aconitate <=> Citrate. Citrate <=> cis-Aconitate + H2O (R01325, EC 4.2.1.3). Catalysed by aconitate hydratase A / 2-methylisocitrate dehydratase: JCQ34_07925.
Step 12: Citrate <=> (3S)-Citryl-CoA. Reaction R01322.
Step 13: (3S)-Citryl-CoA <=> Oxaloacetate + Acetyl-CoA. Reaction R00354.

## Phenylacetate degradation, phenylaxetate => acetyl-CoA/succinyl-CoA (module M00878, partly present)
Step 1: Phenylacetic acid <=> Phenylacetyl-CoA. ATP + Phenylacetic acid + CoA <=> AMP + Diphosphate + Phenylacetyl-CoA (R02539, EC 6.2.1.30). Catalysed by phenylacetate-CoA ligase: paaF (JCQ34_15425).
Step 2: Phenylacetyl-CoA <=> 2-(1,2-Epoxy-1,2-dihydrophenyl)acetyl-CoA. Phenylacetyl-CoA + Oxygen + NADPH + H+ <=> 2-(1,2-Epoxy-1,2-dihydrophenyl)acetyl-CoA + H2O + NADP+ (R09838, EC 1.14.13.149). Catalysed by ring-1,2-phenylacetyl-CoA epoxidase subunit PaaA: paaA (JCQ34_14890); ring-1,2-phenylacetyl-CoA epoxidase subunit PaaB: paaB (JCQ34_14885); ring-1,2-phenylacetyl-CoA epoxidase subunit PaaC: paaC (JCQ34_14880); ring-1,2-phenylacetyl-CoA epoxidase subunit PaaD: paaJ (JCQ34_14875); ring-1,2-phenylacetyl-CoA epoxidase subunit PaaE: paaK (JCQ34_14870).
Step 3: 2-(1,2-Epoxy-1,2-dihydrophenyl)acetyl-CoA <=> 2-Oxepin-2(3H)-ylideneacetyl-CoA. Reaction R09837.
Step 4: 2-Oxepin-2(3H)-ylideneacetyl-CoA <=> 3-Oxo-5,6-dehydrosuberyl-CoA semialdehyde. 2-Oxepin-2(3H)-ylideneacetyl-CoA + H2O <=> 3-Oxo-5,6-dehydrosuberyl-CoA semialdehyde (R09836, EC 3.3.2.12). Catalysed by oxepin-CoA hydrolase / 3-oxo-5,6-dehydrosuberyl-CoA semialdehyde dehydrogenase: paaZ (JCQ34_15445).
Step 5: 3-Oxo-5,6-dehydrosuberyl-CoA semialdehyde <=> 3-Oxo-5,6-dehydrosuberyl-CoA. 3-Oxo-5,6-dehydrosuberyl-CoA semialdehyde + NADP+ + H2O <=> 3-Oxo-5,6-dehydrosuberyl-CoA + NADPH + H+ (R09820, EC 1.2.1.91). Catalysed by oxepin-CoA hydrolase / 3-oxo-5,6-dehydrosuberyl-CoA semialdehyde dehydrogenase: paaZ.
Step 6: 3-Oxo-5,6-dehydrosuberyl-CoA <=> 5-Carboxy-2-pentenoyl-CoA. Reaction R09839.
Step 7: 5-Carboxy-2-pentenoyl-CoA <=> (3S)-3-Hydroxyadipyl-CoA. 5-Carboxy-2-pentenoyl-CoA + H2O <=> (3S)-3-Hydroxyadipyl-CoA (R06942, EC 4.2.1.17). Catalysed by enoyl-CoA hydratase: JCQ34_02365.
Step 8: (3S)-3-Hydroxyadipyl-CoA <=> 3-Oxoadipyl-CoA. (3S)-3-Hydroxyadipyl-CoA + NAD+ <=> 3-Oxoadipyl-CoA + NADH + H+ (R06941, EC 1.1.1.157). Catalysed by 3-hydroxybutyryl-CoA dehydrogenase: JCQ34_02400, JCQ34_03975, JCQ34_09285, JCQ34_15485.
Step 9: 3-Oxoadipyl-CoA <=> Succinyl-CoA. Succinyl-CoA + Acetyl-CoA <=> CoA + 3-Oxoadipyl-CoA (R00829, EC 2.3.1.16). Catalysed by acetyl-CoA acyltransferase: JCQ34_07975.

## Lysine degradation, bacteria, L-lysine => glutarate => succinate/acetyl-CoA (module M00957, partly present)
Step 1: L-Lysine <=> 5-Aminopentanamide. L-Lysine + Oxygen <=> 5-Aminopentanamide + CO2 + H2O (R00449, EC 1.13.12.2). Catalysed by lysine 2-monooxygenase: JCQ34_05505.
Step 2: 5-Aminopentanamide <=> 5-Aminopentanoate. Reaction R02273.
Step 3: 5-Aminopentanoate <=> 5-Oxopentanoate. 5-Aminopentanoate + 2-Oxoglutarate <=> 5-Oxopentanoate + L-Glutamate (R02274, EC 2.6.1.48). Catalysed by 4-aminobutyrate aminotransferase / (S)-3-amino-2-methylpropionate transaminase / 5-aminovalerate transaminase: gabT (JCQ34_14140).
Step 4: 5-Oxopentanoate <=> Glutarate. 5-Oxopentanoate + NAD+ + H2O <=> Glutarate + NADH + H+ (R02401, EC 1.2.1.20). Catalysed by succinate-semialdehyde dehydrogenase / glutarate-semialdehyde dehydrogenase: JCQ34_04405, JCQ34_05965, JCQ34_08020, JCQ34_17695.
Step 5: Glutarate + 2-Oxoglutarate <=> (S)-2-Hydroxyglutarate + Succinate. Reaction R12216.
Step 6: (S)-2-Hydroxyglutarate <=> 2-Oxoglutarate. (S)-2-Hydroxyglutarate + Quinone <=> 2-Oxoglutarate + Hydroquinone (R12217, EC 1.1.5.13). Catalysed by (S)-2-hydroxyglutarate dehydrogenase: lhgO (JCQ34_16390).
Step 7: From the product of step 4: Glutarate <=> Glutaryl-CoA. Reaction R13035.
Step 8: Glutaryl-CoA <=> Crotonoyl-CoA. Glutaryl-CoA + Electron-transferring flavoprotein <=> Crotonoyl-CoA + Reduced electron-transferring flavoprotein + CO2 (R02488, EC 1.3.8.6). Catalysed by glutaryl-CoA dehydrogenase: JCQ34_01545, JCQ34_01680, JCQ34_02875, JCQ34_06580, JCQ34_13940.
Step 9: Crotonoyl-CoA <=> (S)-3-Hydroxybutanoyl-CoA. (S)-3-Hydroxybutanoyl-CoA <=> Crotonoyl-CoA + H2O (R03026, EC 4.2.1.17). Catalysed by enoyl-CoA hydratase: JCQ34_02365.
Step 10: (S)-3-Hydroxybutanoyl-CoA <=> Acetoacetyl-CoA. Reaction R01975.
Step 11: Acetoacetyl-CoA <=> Acetyl-CoA. 2 Acetyl-CoA <=> CoA + Acetoacetyl-CoA (R00238, EC 2.3.1.16, 2.3.1.9). Catalysed by acetyl-CoA C-acetyltransferase: JCQ34_01675, JCQ34_02405, JCQ34_09250, JCQ34_09430, JCQ34_13615; acetyl-CoA acyltransferase: JCQ34_07975.

## Semi-phosphorylative Entner-Doudoroff pathway, gluconate => glycerate-3P (module M00308, partly present)
Step 1: D-Gluconic acid <=> 2-Dehydro-3-deoxy-D-gluconate. Reaction R01538.
Step 2: 2-Dehydro-3-deoxy-D-gluconate <=> 2-Dehydro-3-deoxy-6-phospho-D-gluconate. ATP + 2-Dehydro-3-deoxy-D-gluconate <=> ADP + 2-Dehydro-3-deoxy-6-phospho-D-gluconate (R01541, EC 2.7.1.45). Catalysed by 2-dehydro-3-deoxygluconokinase: JCQ34_01505, JCQ34_08260.
Step 3: 2-Dehydro-3-deoxy-6-phospho-D-gluconate <=> D-Glyceraldehyde 3-phosphate + Pyruvate (R05605, EC 4.1.2.14). Catalysed by 2-dehydro-3-deoxyphosphogluconate aldolase / (4S)-4-hydroxy-2-oxoglutarate aldolase: JCQ34_01500, JCQ34_08255.
Step 4: D-Glyceraldehyde 3-phosphate <=> 3-Phospho-D-glyceroyl phosphate. Reaction R01061 (gap, JCQ34_11010, JCQ34_19825), as in step 3 of module M00165. Alternatively: Reaction R01063 (JCQ34_19825), as in step 3 of module M00165.
Step 5: 3-Phospho-D-glyceroyl phosphate <=> 3-Phospho-D-glycerate. Reaction R01512 (JCQ34_09135), as in step 2 of module M00165.

## Assimilatory sulfate reduction, sulfate => H2S (module M00176, partly present)
Step 1: Sulfate <=> Adenylyl sulfate. ATP + Sulfate <=> Diphosphate + Adenylyl sulfate (R00529, EC 2.7.7.4). Catalysed by sulfate adenylyltransferase subunit 1: JCQ34_14230; sulfate adenylyltransferase subunit 2: cysD (JCQ34_14235).
Step 2: Adenylyl sulfate <=> 3'-Phosphoadenylyl sulfate. Reaction R00509.
Step 3: 3'-Phosphoadenylyl sulfate <=> Sulfite. Thioredoxin + 3'-Phosphoadenylyl sulfate <=> Thioredoxin disulfide + Sulfite + Adenosine 3',5'-bisphosphate (R02021, EC 1.8.4.8). Catalysed by phosphoadenosine phosphosulfate reductase: JCQ34_14240.
Step 4: Sulfite <=> Hydrogen sulfide. Hydrogen sulfide + 6 Oxidized ferredoxin + 3 H2O <=> Sulfite + 6 Reduced ferredoxin + 6 H+ (R00859, EC 1.8.7.1). Catalysed by sulfite reductase (ferredoxin): JCQ34_14245.

## Homoprotocatechuate degradation, homoprotocatechuate => 2-oxohept-3-enedioate (module M00533, partly present)
Step 1: 3,4-Dihydroxyphenylacetate <=> 2-Hydroxy-5-carboxymethylmuconate semialdehyde. Reaction R03303.
Step 2: 2-Hydroxy-5-carboxymethylmuconate semialdehyde <=> 5-Carboxymethyl-2-hydroxymuconate. 2-Hydroxy-5-carboxymethylmuconate semialdehyde + NAD+ + H2O <=> 5-Carboxymethyl-2-hydroxymuconate + NADH + H+ (R04418, EC 1.2.1.60). Catalysed by 5-carboxymethyl-2-hydroxymuconic-semialdehyde dehydrogenase: hpaE (JCQ34_17675).
Step 3: 5-Carboxymethyl-2-hydroxymuconate <=> 5-Carboxy-2-oxohept-3-enedioate. Reaction R04379.
Step 4: 5-Carboxy-2-oxohept-3-enedioate <=> 2-Hydroxyhepta-2,4-dienedioate. 5-Carboxy-2-oxohept-3-enedioate <=> 2-Hydroxyhepta-2,4-dienedioate + CO2 (R04380, EC 4.1.1.68). Catalysed by 5-oxopent-3-ene-1,2,5-tricarboxylate decarboxylase / 2-hydroxyhepta-2,4-diene-1,7-dioate isomerase: JCQ34_17665.
Step 5: 2-Hydroxyhepta-2,4-dienedioate <=> 2-Oxohept-3-enedioate. 2-Oxohept-3-enedioate <=> 2-Hydroxyhepta-2,4-dienedioate (R04134, EC 5.3.3.-). Catalysed by 5-oxopent-3-ene-1,2,5-tricarboxylate decarboxylase / 2-hydroxyhepta-2,4-diene-1,7-dioate isomerase: JCQ34_17665.

## Catechol ortho-cleavage, catechol => 3-oxoadipate (module M00568, partly present)
Step 1: Catechol <=> cis,cis-Muconate. Catechol + Oxygen <=> cis,cis-Muconate (R00817, EC 1.13.11.1). Catalysed by catechol 1,2-dioxygenase: catA (JCQ34_18065).
Step 2: cis,cis-Muconate <=> (S)-5-Oxo-2,5-dihydrofuran-2-acetate. Reaction R06989.
Step 3: (S)-5-Oxo-2,5-dihydrofuran-2-acetate <=> 2-Oxo-2,3-dihydrofuran-5-acetate (R06990, EC 5.3.3.4). Catalysed by muconolactone D-isomerase: catC (JCQ34_18035).
Step 4: 2-Oxo-2,3-dihydrofuran-5-acetate <=> 3-Oxoadipate. 2-Oxo-2,3-dihydrofuran-5-acetate + H2O <=> 3-Oxoadipate (R02991, EC 3.1.1.24). Catalysed by 3-oxoadipate enol-lactonase: JCQ34_19005.

## Further reactions
- Acetyl-CoA <=> Malonyl-CoA. ATP + Acetyl-CoA + HCO3- <=> ADP + Orthophosphate + Malonyl-CoA (R00742, EC 6.4.1.2). Catalysed by acetyl-CoA/propionyl-CoA/long-chain acyl-CoA carboxylase, biotin carboxylase, biotin carboxyl carrier protein: JCQ34_04590, JCQ34_06175.
- 3-Hydroxypropionyl-CoA <=> Propenoyl-CoA. 3-Hydroxypropionyl-CoA <=> Propenoyl-CoA + H2O (R03045, EC 4.2.1.17). Catalysed by enoyl-CoA hydratase: JCQ34_02365.
- Propanoyl-CoA <=> (S)-Methylmalonyl-CoA. ATP + Propanoyl-CoA + HCO3- <=> ADP + Orthophosphate + (S)-Methylmalonyl-CoA (R01859, EC 6.4.1.3). Catalysed by acetyl-CoA/propionyl-CoA/long-chain acyl-CoA carboxylase, biotin carboxylase, biotin carboxyl carrier protein: JCQ34_04590, JCQ34_06175; propionyl-CoA/long-chain acyl-CoA carboxylase carboxyl transferase subunit: JCQ34_06220; acyl-CoA carboxylase epsilon subunit: JCQ34_06215.
- Catechol <=> 2-Hydroxymuconate semialdehyde. Catechol + Oxygen <=> 2-Hydroxymuconate semialdehyde (R00816, EC 1.13.11.2). Catalysed by catechol 2,3-dioxygenase: JCQ34_11200.
- 2-Hydroxymuconate semialdehyde <=> 2-Hydroxy-2,4-pentadienoate. 2-Hydroxy-2,4-pentadienoate + Formate <=> 2-Hydroxymuconate semialdehyde + H2O (R02604, EC 3.7.1.9). Catalysed by 2-hydroxymuconate-semialdehyde hydrolase: JCQ34_20720.
- 4-Methylcatechol <=> 2-Hydroxy-5-methyl-cis,cis-muconic semialdehyde. 4-Methylcatechol + Oxygen <=> 2-Hydroxy-5-methyl-cis,cis-muconic semialdehyde (R05295, EC 1.13.11.2). Catalysed by catechol 2,3-dioxygenase: JCQ34_11200.
- 2-Hydroxy-5-methyl-cis,cis-muconic semialdehyde <=> 2-Hydroxy-cis-hex-2,4-dienoate. 2-Hydroxy-5-methyl-cis,cis-muconic semialdehyde + H2O <=> Formate + 2-Hydroxy-cis-hex-2,4-dienoate (R05865, EC 3.7.1.9). Catalysed by 2-hydroxymuconate-semialdehyde hydrolase: JCQ34_20720.
- Oxaloacetate + Acetyl-CoA <=> Citrate. Citrate + CoA <=> Acetyl-CoA + H2O + Oxaloacetate (R00351, EC 2.3.3.1, 2.3.3.5). Catalysed by citrate synthase: JCQ34_12810; 2-methylcitrate synthase: JCQ34_07335.
